TBhypo3219_SEED_model (celawson87/reverseEcology): Lysine biosynthesis
Organism: an organism or community that the file does not name
5 reactions and 5 genes.
The model file names no subsystems; reactions are grouped by the subsystem or pathway that their identifiers have in BiGG, VMH, KEGG or MetaCyc, so a group may be only a fragment of its pathway.

1. LL-2,6-Diaminoheptanedioate 2-epimerase (rxn01974_c0), EC 5.1.1.7
   LL-2,6-Diaminopimelate ⇌ meso-2,6-Diaminopimelate  (cytosol_0)
   Genes: kb|g.261656.CDS.1124

2. UDP-N-acetylmuramoyl-L-alanyl-D-glutamate:meso-2,6- (rxn02011_c0), EC 6.3.2.13
   ATP + UDP-N-acetylmuramoyl-L-alanyl-D-glutamate + meso-2,6-Diaminopimelate → H+ + Phosphate + UDP-N-acetylmuramoyl-L-alanyl-D-gamma-glutamyl-meso-2-6-diaminopimelate + ADP  (cytosol_0)
   Genes: kb|g.261656.CDS.105

3. UDP-N-acetylmuramoyl-L-alanyl-D-glutamyl-meso-2,6- (rxn03164_c0), EC 6.3.2.10
   ATP + UDP-N-acetylmuramoyl-L-alanyl-D-gamma-glutamyl-meso-2-6-diaminopimelate + Ala-Ala → H+ + Phosphate + ADP + UDP-N-acetylmuramoyl-L-alanyl-D-glutamyl-6-carboxy-L-lysyl-D-alanyl- D-alanine  (cytosol_0)
   Genes: kb|g.261656.CDS.238 or kb|g.261656.CDS.947

4. meso-2,6-Diaminoheptanedioate carboxy-lyase (rxn00313_c0), EC 4.1.1.20
   H+ + meso-2,6-Diaminopimelate → CO2 + L-Lysine  (cytosol_0)
   Genes: kb|g.261656.CDS.454

5. rxn03012 (rxn03012_c0), EC 3.5.99.-
   L-2-Amino-6-oxopimelate → H+ + H2O + tetrahydrodipicolinate  (cytosol_0)
   Genes: unknown gene